One subsystem of RBC-GEM (akey7/blood-storage-in-silico), a genome-scale metabolic model of an organism or community that the file does not name: 9 reactions and 8 genes.

1. N-acyl-phosphatidylethanolamine (NAPE) phospholipase D
   H2O + NAPE -> H+ + N-acylethanolamine + PA  (cytosol)
   Genes: NAPEP

2. Alkylacetylglycerol phosphate (PA O-) phosphatase
   H2O + 1-O-alkyl-2-acetyl-sn-glycero-3-phosphate -> 1-O-alkyl-2-acetyl-sn-glycerol + Orthophosphate  (cytosol)

3. Lysoplasmanylphosphocholine (LPC O-) O-acyltransferase (CoA)
   CoA + LPC O- -> CoA + PC(O-)  (cytosol)
   Genes: MBOA5 or PCAT1

4. Plasmanylphosphocholine (PC O-) phospholipase A2
   H2O + PC(O-) -> FA + H+ + LPC O-  (cytosol)
   Genes: PRDX6 or PA24B or ABHGA or PA24A

5. Lysoplasmanylphosphocholine (LPC O-) lysophospholipase D, EC 1.14.14.1
   H2O + LPC O- -> Choline + H+ + LPA O-  (cytosol)
   Genes: GDPD1

6. Lysoplasmenylphosphocholine (LPC P-) O-acyltransferase (CoA)
   CoA + LPC P- -> CoA + PC(P-)  (cytosol)
   Genes: MBOA5 or PCAT1

7. Plasmenylphosphocholine (PC P-) phospholipase A2
   H2O + PC(P-) -> FA + H+ + LPC P-  (cytosol)
   Genes: PRDX6 or PA24B or ABHGA or PA24A

8. Lysoplasmenylethanolamine (LPE P-) O-acyltransferase (CoA)
   CoA + LPE P- -> CoA + PE(P-)  (cytosol)

9. Plasmenylethanolamine (PE P-) phospholipase A2
   H2O + PE(P-) -> FA + H+ + LPE P-  (cytosol)
   Genes: PRDX6 or PA24B or ABHGA or PA24A

Subsystem: Ether lipid metabolism